AGORA2 Streptococcus oralis SK304: Pyrimidine synthesis
Organism: Streptococcus oralis SK304
22 reactions and 17 genes.

1. Carbamoyl-Phosphate Synthase (Glutamine-Hydrolysing) (CBPS), EC 6.3.5.5
   2 ATP + L-glutamine + Water + Bicarbonate => 2 ADP + Carbamoyl phosphate + L-glutamate + 2 proton + hydrogenphosphate  (cytosol)
   Genes: 1161421.3.984_4.peg or 1161421.3.985_1.peg
   Rhea 18636; KEGG R00575; MetaNetX MNXR96485

2. aspartate carbamoyltransferase (ASPCT), EC 2.1.3.2
   L-aspartate + Carbamoyl phosphate => N-Carbamoyl-L-aspartate + proton + hydrogenphosphate  (cytosol)
   Genes: 1161421.3.983_5.peg
   Rhea 20016; KEGG R01397; MetaNetX MNXR96080

3. Dihydroorotase (DHORTS), EC 3.5.2.3
   (S)-dihydroorotate + Water <=> N-Carbamoyl-L-aspartate + proton  (cytosol)
   Genes: 1161421.3.1311_6.peg
   Rhea 24299; KEGG R01993; MetaNetX MNXR97428

4. CTP Synthase (Glutamine) (CTPS2), EC 6.3.4.2
   ATP + L-glutamine + Water + UTP => ADP + CTP + L-glutamate + 2 proton + hydrogenphosphate  (cytosol)
   Genes: 1161421.3.719_19.peg
   Rhea 26429; KEGG R00573; MetaNetX MNXR96945

5. Fumarate dependent DHORD (DHORDfum), EC 1.3.98.1
   (S)-dihydroorotate + Fumarate => Orotate + Succinate  (cytosol)
   Genes: 1161421.3.1134_9.peg

6. Orotidine-5-phosphate pyrophosphate phosphoribosyltransferase (OROTPT), EC 2.4.2.10
   Orotate + 5-Phospho-alpha-D-ribose 1-diphosphate => Orotidine 5-phosphate + Diphosphate  (cytosol)
   Genes: 1161421.3.210_13.peg
   MetaNetX MNXR69599

7. Orotidine-5-Phosphate Decarboxylase (OMPDC), EC 4.1.1.23
   proton + Orotidine 5-phosphate => Carbon dioxide + UMP  (cytosol)
   Genes: 1161421.3.211_14.peg
   Rhea 11599; KEGG R00965; MetaNetX MNXR102190

8. Uridine Kinase (ATP:Uridine) (URIK1), EC 2.7.1.213, 2.7.1.48
   ATP + Uridine => ADP + proton + UMP  (cytosol)
   Genes: HMPREF1125_RS08520 or WP_001181376.1
   KEGG R00964; MetaNetX MNXR105162

9. cytidine kinase (dCTP:Cytidine) (URIK10), EC 2.7.1.48
   Cytidine + dCTP => CMP + dCDP + proton  (cytosol)
   Genes: HMPREF1125_RS08520
   MetaNetX MNXR73903

10. cytidine kinase (dUTP:Cytidine) (URIK11), EC 2.7.1.48
   Cytidine + dUTP => CMP + dUDP + proton  (cytosol)
   Genes: HMPREF1125_RS08520
   MetaNetX MNXR73904

11. cytidine kinase (dATP:Cytidine) (URIK12), EC 2.7.1.48
   Cytidine + dATP => CMP + dADP + proton  (cytosol)
   Genes: HMPREF1125_RS08520
   MetaNetX MNXR59265

12. cytidine kinase (dGTP:Cytidine) (URIK13), EC 2.7.1.48
   Cytidine + dGTP => CMP + dGDP + proton  (cytosol)
   Genes: HMPREF1125_RS08520
   MetaNetX MNXR73843

13. cytidine kinase (dTTP:Cytidine) (URIK14), EC 2.7.1.48
   Cytidine + dTTP => CMP + dTDP + proton  (cytosol)
   Genes: HMPREF1125_RS08520
   MetaNetX MNXR73844

14. uridine kinase (GTP:Uridine) (URIK2), EC 2.7.1.48
   GTP + Uridine => GDP + proton + UMP  (cytosol)
   Genes: HMPREF1125_RS08520 or WP_001181376.1
   KEGG R00968; MetaNetX MNXR105163

15. uridine kinase (ITP:Uridine) (URIK3), EC 2.7.1.48
   ITP(3-) + Uridine => proton + IDP(3-) + UMP  (cytosol)
   Genes: HMPREF1125_RS08520 or WP_001181376.1
   KEGG R00970; MetaNetX MNXR105164

16. uridine kinase (UTP:Uridine) (URIK4), EC 2.7.1.48
   Uridine + UTP => proton + UDP + UMP  (cytosol)
   Genes: HMPREF1125_RS08520
   MetaNetX MNXR73712

17. uridine kinase (dCTP:Uridine) (URIK5), EC 2.7.1.48
   dCTP + Uridine => dCDP + proton + UMP  (cytosol)
   Genes: HMPREF1125_RS08520
   MetaNetX MNXR73895

18. uridine kinase (dUTP:Uridine) (URIK6), EC 2.7.1.48
   dUTP + Uridine => dUDP + proton + UMP  (cytosol)
   Genes: HMPREF1125_RS08520
   MetaNetX MNXR73896

19. uridine kinase (dATP:Uridine) (URIK7), EC 2.7.1.48
   dATP + Uridine => dADP + proton + UMP  (cytosol)
   Genes: HMPREF1125_RS08520
   MetaNetX MNXR59266

20. uridine kinase (dGTP:Uridine) (URIK8), EC 2.7.1.48
   dGTP + Uridine => dGDP + proton + UMP  (cytosol)
   Genes: HMPREF1125_RS08520
   MetaNetX MNXR73814

21. uridine kinase (dTTP:Uridine) (URIK9), EC 2.7.1.48
   dTTP + Uridine => dTDP + proton + UMP  (cytosol)
   Genes: HMPREF1125_RS08520
   MetaNetX MNXR73845

22. yUMP synthetase (YUMPS), EC 4.2.1.70
   alpha-D-Ribose 5-phosphate + uracil <=> Water + Pseudouridine 5-phosphate  (cytosol)
   Genes: (HMPREF1125_RS08505 and HMPREF1125_RS03800) or (unknown gene and (HMPREF1125_RS06370 or WP_001222216.1) and (HMPREF1125_RS03640 or HMPREF1125_RS12025) and HMPREF1125_RS10295 and unknown genes
   MetaNetX MNXR70083

Genes: 1161421.3.983_5.peg, 1161421.3.984_4.peg, 1161421.3.985_1.peg, 1161421.3.719_19.peg, 1161421.3.1134_9.peg, 1161421.3.1311_6.peg, 1161421.3.211_14.peg, 1161421.3.210_13.peg, HMPREF1125_RS08520, WP_001181376.1, HMPREF1125_RS08505, HMPREF1125_RS03800, HMPREF1125_RS06370, WP_001222216.1, HMPREF1125_RS03640, HMPREF1125_RS12025, HMPREF1125_RS10295